Pyrimidine de novo biosynthesis in Pseudomonas aeruginosa PAO1
Subsystem of genome-scale metabolic model for Pseudomonas aeruginosa PAO1 (medeirosfilho1/Integration-paeruginosa), a genome-scale metabolic model of Pseudomonas aeruginosa PAO1. It holds 16 reactions and 18 genes.

- ATP + NH3 + UTP <=> ADP + Phosphate + CTP + 2 H+ in the cytosol. UTP:ammonia ligase(ADP-forming) (EC 6.3.4.2), encoded by pyrG [PA3637]. PROTEIN_ASSOCIATION: PyrG
PROTEIN_CLASS: 6.3.4.2
SOURCE: Opt208964
DGR: -1.67
DGR_ERROR: 1.46
KEGG: R00571
METACYC: null
BIGG: URA7_2|URA8_2
IMO1056: null
KEGG_PATHWAY: Pyrimidine metabolism
METACYC_PATHWAY: null
MODELSEED_PATHWAY: Scenario:pyrimidine conversions/UTP to CTP;Scenario:pyrimidine conversions/UMP to Uracil;Scenario:pyrimidine conversions/dCMP to dTMP;Scenario:pyrimidine conversions/CTP to CMP;Scenario:pyrimidine conversions/dTMP to Thymine;Scenario:pyrimidine conversions/dTMP to dTTP;Scenario:pyrimidine conversions/UMP to UTP;Scenario:pyrimidine conversions/dCTP to dCMP;Scenario:p
- CTP + trdrd => H2O + dCTP + trdox in the cytosol. Ribonucleotide reductase: CTP (EC 1.17.4.2), encoded by nrdD [PA1920]. PROTEIN_ASSOCIATION: NrdD
PROTEIN_CLASS: 1.17.4.2
SOURCE: iMO1056|Opt208964
DGR: null
DGR_ERROR: null
KEGG: R02022
METACYC: null
BIGG: RNTR3
IMO1056: RNTR3
KEGG_PATHWAY: Pyrimidine metabolism
METACYC_PATHWAY: null
MODELSEED_PATHWAY: Scenario:Ribonucleotide reduction/ADP to dADP;Scenario:Ribonucleotide reduction/CTP to dCTP;Scenario:Ribonucleotide reduction/ATP to dATP;Scenario:Ribonucleotide reduction/GTP to dGTP;Scenario:Ribonucleotide reduction/GDP to dGDP
REFERENCES: null
- H2O + H+ + dCTP => NH3 + dUTP in the cytosol. dCTP aminohydrolase (EC 3.5.4.13), encoded by PA3480. PROTEIN_ASSOCIATION: PA3480
PROTEIN_CLASS: 3.5.4.13
SOURCE: iMO1056|Opt208964
DGR: -5.14
DGR_ERROR: 1.46
KEGG: R02325
METACYC: DCTP-DEAM-RXN.c
BIGG: DCD1_2
IMO1056: DCTPD
KEGG_PATHWAY: Pyrimidine metabolism
METACYC_PATHWAY: Biosynthesis|Nucleotide-Biosynthesis|PWY-6545|PWY0-166|PYR-NUC-SYN|Pyrimid-Deoxyribonucleot-De-Novo-Biosyn
MODELSEED_PATHWAY: Scenario:pyrimidine conversions/UTP to CTP;Scenario:pyrimidine conversions/UMP to Uracil;Scenario:pyrimidine conversions/dCMP to dTMP;Scenario:pyrimidine conversions/CTP to CMP;Scenario:pyrimidine conversions/dTMP to Thymine;Scenario:pyrimidine conve
- H2O + dUTP => PPi + dUMP in the cytosol. dUTP nucleotidohydrolase (EC 3.6.1.19, 3.6.1.23), encoded by (PA0935) or (dut [PA5321]). PROTEIN_ASSOCIATION: Dut or PA0935
PROTEIN_CLASS: 3.6.1.23
SOURCE: iMO1056|Opt208964
DGR: -27.3
DGR_ERROR: 0.75
KEGG: R02100
METACYC: 3.6.1.19-RXN.c.metaexp.DUMP_DUTP|DUTP-PYROP-RXN.c
BIGG: DUT1|DUTPDP
IMO1056: DUTPDP
KEGG_PATHWAY: Pyrimidine metabolism
METACYC_PATHWAY: Biosynthesis|Nucleotide-Biosynthesis|PWY-6545|PWY0-166|PYR-NUC-SYN|Pyrimid-Deoxyribonucleot-De-Novo-Biosyn
MODELSEED_PATHWAY: Scenario:Folate Biosynthesis/Folate to Tetrahydrofolate;Scenario:Folate Biosynthesis/Dihydrofolate to Tetrahydrofolate;Scenario:Folate Biosynthesis/GTP and Chorismate to Tetrahydrofolate
REFERENCES: null
- 5-10-Methylenetetrahydrofolate + dUMP => dTMP + Dihydrofolate in the cytosol. 5,10-Methylenetetrahydrofolate:dUMP C-methyltransferase (EC 2.1.1.45), encoded by thyA [PA0342]. PROTEIN_ASSOCIATION: ThyA
PROTEIN_CLASS: 2.1.1.45
SOURCE: iMO1056|Opt208964
DGR: -15.88
DGR_ERROR: 1.91
KEGG: R02101
METACYC: THYMIDYLATESYN-RXN.c
BIGG: CDC21|TMDS
IMO1056: TMDS
KEGG_PATHWAY: Pyrimidine metabolism|One carbon pool by folate
METACYC_PATHWAY: 1CMET2-PWY|Biosynthesis|Cofactor-Biosynthesis|Folate-Biosynthesis|Metabolic-Clusters|Nucleotide-Biosynthesis|P1-PWY|PUR-NUC-SYN|PWY-3841|PWY0-166|PYR-NUC-SYN|Purine-Nucleotides-Salvage|Pyrimid-Deoxyribonucleot-De-Novo-Biosyn|Vitamin-Biosynthesis
MODELSEED_PATHWAY: Scenario:pyrimidine conversions/UTP to CTP;Scenario:Folate Biosynthesis/Folate
- H2O + ATP + L-Glutamine + UTP => ADP + Phosphate + L-Glutamate + CTP + 2 H+ in the cytosol. UTP:ammonia ligase(ADP-forming) (EC 6.3.4.2), encoded by pyrG [PA3637]. PROTEIN_ASSOCIATION: PyrG
PROTEIN_CLASS: 6.3.4.2
SOURCE: iMO1056|Opt208964
DGR: -6.4
DGR_ERROR: 1.56
KEGG: R00573
METACYC: CTPSYN-RXN.c
BIGG: CTPS2|URA7_1|URA8_1
IMO1056: CTPS2
KEGG_PATHWAY: Pyrimidine metabolism
METACYC_PATHWAY: Biosynthesis|Nucleotide-Biosynthesis|PRPP-PWY|PWY-5687|PWY0-162|PYR-NUC-SYN|Pyrimidine-De-Novo-Biosyn
MODELSEED_PATHWAY: Scenario:pyrimidine conversions/UTP to CTP;Scenario:pyrimidine conversions/UMP to Uracil;Scenario:pyrimidine conversions/dCMP to dTMP;Scenario:pyrimidine conversions/CTP to CMP;Scenario:pyrimidine conversions/dTMP to Thymine;Scenario:pyrimidine conv
- H2O + 2 ATP + L-Glutamine + H2CO3 => 2 ADP + Phosphate + L-Glutamate + H+ + Carbamoylphosphate in the cytosol. Carbon-dioxide:L-glutamine amido-ligase (ADP-forming, (EC 6.3.5.5), encoded by carB [PA4756] and carA [PA4758]. PROTEIN_ASSOCIATION: CarB and CarA
PROTEIN_CLASS: 6.3.5.5
SOURCE: iMO1056|Opt208964
DGR: -20.79
DGR_ERROR: 0.95
KEGG: R00575
METACYC: CARBPSYN-RXN.c
BIGG: CBPS|CBPSn
IMO1056: CBPS
KEGG_PATHWAY: Pyrimidine metabolism|Alanine, aspartate and glutamate metabolism
METACYC_PATHWAY: ARG+POLYAMINE-SYN|ARGININE-SYN|ARGSYN-PWY|ARGSYNBSUB-PWY|Amino-Acid-Biosynthesis|Biosynthesis|IND-AMINO-ACID-SYN|Nucleotide-Biosynthesis|PRPP-PWY|PWY-5154|PWY-5686|PWY0-162|PYR-NUC-SYN|Polyamine-Biosynthesis|Pyrimidine-De-Novo-Biosyn
MODELSEED_PATHWAY: Scenario:De Novo Pyrimidine Synthesis/CarbamoylP and PRPP to UMP;Scena
- L-Aspartate + Carbamoylphosphate => Phosphate + 2 H+ + N-Carbamoyl-L-aspartate in the cytosol. Carbamoyl-phosphate:L-aspartate carbamoyltransferase (EC 2.1.3.2), encoded by pyrB [PA0402]. PROTEIN_ASSOCIATION: PyrB
PROTEIN_CLASS: 2.1.3.2
SOURCE: iMO1056|Opt208964
DGR: 0.55
DGR_ERROR: 0.87
KEGG: R01397
METACYC: ASPCARBTRANS-RXN.c
BIGG: ASPCT|ASPCTn|URA2_1
IMO1056: ASPCT
KEGG_PATHWAY: Pyrimidine metabolism|Alanine, aspartate and glutamate metabolism
METACYC_PATHWAY: Biosynthesis|Nucleotide-Biosynthesis|PRPP-PWY|PWY-5686|PWY0-162|PYR-NUC-SYN|Pyrimidine-De-Novo-Biosyn
MODELSEED_PATHWAY: Scenario:De Novo Pyrimidine Synthesis/CarbamoylP and PRPP to UMP;Scenario:De Novo Pyrimidine Synthesis/Glutamine to CarbamoylP;Scenario:De Novo Pyrimidine Synthesis/Uracil and PRPP to UMP
REFERENCES:
- H2O + S-Dihydroorotate <=> H+ + N-Carbamoyl-L-aspartate in the cytosol. (S)-Dihydroorotate amidohydrolase (EC 3.5.2.3), encoded by (PA0401) or (pyrC [PA3527]) or (pyrQ [PA5541]). PROTEIN_ASSOCIATION: PA0401 or PyrC or PyrQ
PROTEIN_CLASS: 3.5.2.3
SOURCE: iMO1056|Opt208964
DGR: -5.28
DGR_ERROR: 1.51
KEGG: R01993
METACYC: DIHYDROOROT-RXN.c
BIGG: DH or TS|DHORTS|DHORTSn|URA4
IMO1056: DHORTS
KEGG_PATHWAY: Pyrimidine metabolism
METACYC_PATHWAY: Biosynthesis|Nucleotide-Biosynthesis|PRPP-PWY|PWY-5686|PWY0-162|PYR-NUC-SYN|Pyrimidine-De-Novo-Biosyn
MODELSEED_PATHWAY: Scenario:De Novo Pyrimidine Synthesis/CarbamoylP and PRPP to UMP;Scenario:De Novo Pyrimidine Synthesis/Glutamine to CarbamoylP;Scenario:De Novo Pyrimidine Synthesis/Uracil and PRPP to UMP
REFERENCES: null
- UTP + trdrd => H2O + dUTP + trdox in the cytosol. Ribonucleotide reductase: UTP (EC 1.17.4.2), encoded by nrdD [PA1920]. PROTEIN_ASSOCIATION: NrdD
PROTEIN_CLASS: 1.17.4.2
SOURCE: iMO1056|Opt208964
DGR: null
DGR_ERROR: null
KEGG: R02023
METACYC: null
BIGG: RNTR4|RNTR4b
IMO1056: RNTR4
KEGG_PATHWAY: Pyrimidine metabolism
METACYC_PATHWAY: null
MODELSEED_PATHWAY: Scenario:Ribonucleotide reduction/ADP to dADP;Scenario:Ribonucleotide reduction/CTP to dCTP;Scenario:Ribonucleotide reduction/ATP to dATP;Scenario:Ribonucleotide reduction/GTP to dGTP;Scenario:Ribonucleotide reduction/GDP to dGDP
REFERENCES: null
- S-Dihydroorotate + Ubiquinone-8 => Orotate + Ubiquinol-8 in the cytosol. dihydoorotic acid dehydrogenase (quinone8) (EC 1.3.3.1, 1.3.5.2), encoded by pyrD [PA3050]. PROTEIN_ASSOCIATION: PyrD
PROTEIN_CLASS: 1.3.5.2
SOURCE: Opt208964
DGR: -12.66
DGR_ERROR: 2.35
KEGG: null
METACYC: DIHYDROOROTATE-DEHYDROGENASE-RXN.c.metaexp.CPD-9956_UBIQUINONE-8|RXN0-6491.c.metaexp.CPD-9956_UBIQUINONE-8
BIGG: DH or D2|DHORD2
IMO1056: DHORD2
KEGG_PATHWAY: null
METACYC_PATHWAY: Biosynthesis|Nucleotide-Biosynthesis|PRPP-PWY|PWY-5686|PWY0-162|PYR-NUC-SYN|Pyrimidine-De-Novo-Biosyn
MODELSEED_PATHWAY: null
REFERENCES: null
- PRPP + Orotate <=> PPi + Orotidylic acid in the cytosol. Orotidine-5'-phosphate:pyrophosphate phosphoribosyltransferase (EC 2.4.2.10), encoded by pyrE [PA5331]. PROTEIN_ASSOCIATION: PyrE
PROTEIN_CLASS: 2.4.2.10
SOURCE: iMO1056|Opt208964
DGR: 12.54
DGR_ERROR: 0.98
KEGG: R01870
METACYC: OROPRIBTRANS-RXN.c
BIGG: ORPT|URA10|URA5|or PT
IMO1056: ORPT
KEGG_PATHWAY: Pyrimidine metabolism
METACYC_PATHWAY: Biosynthesis|Nucleotide-Biosynthesis|PRPP-PWY|PWY-5686|PWY0-162|PYR-NUC-SYN|Pyrimidine-De-Novo-Biosyn
MODELSEED_PATHWAY: Scenario:De Novo Pyrimidine Synthesis/CarbamoylP and PRPP to UMP;Scenario:De Novo Pyrimidine Synthesis/Glutamine to CarbamoylP
REFERENCES: null
- H+ + Orotidylic acid => CO2 + UMP in the cytosol. Orotidine-5'-phosphate carboxy-lyase (EC 4.1.1.23), encoded by pyrF [PA2876]. PROTEIN_ASSOCIATION: PyrF
PROTEIN_CLASS: 4.1.1.23
SOURCE: iMO1056|Opt208964
DGR: -1.32
DGR_ERROR: 0.73
KEGG: R00965
METACYC: OROTPDECARB-RXN.c
BIGG: OMPDC|URA3
IMO1056: OMPDC
KEGG_PATHWAY: Pyrimidine metabolism
METACYC_PATHWAY: Biosynthesis|Nucleotide-Biosynthesis|PRPP-PWY|PWY-5686|PWY0-162|PYR-NUC-SYN|Pyrimidine-De-Novo-Biosyn
MODELSEED_PATHWAY: Scenario:De Novo Pyrimidine Synthesis/CarbamoylP and PRPP to UMP;Scenario:De Novo Pyrimidine Synthesis/Glutamine to CarbamoylP;Scenario:De Novo Pyrimidine Synthesis/Uracil and PRPP to UMP
REFERENCES: null
- S-Dihydroorotate + Menaquinone 8 => Orotate + Menaquinol 8 in the cytosol. dihydroorotic acid (menaquinone-8) (EC 1.3.3.1), encoded by pyrD [PA3050]. PROTEIN_ASSOCIATION: PyrD
PROTEIN_CLASS: 1.3.5.2
SOURCE: Opt208964
DGR: 151.79
DGR_ERROR: 4.08
KEGG: null
METACYC: null
BIGG: DHORD5
IMO1056: null
KEGG_PATHWAY: null
METACYC_PATHWAY: null
MODELSEED_PATHWAY: null
REFERENCES: null
- UDP + trdrd => H2O + dUDP + trdox in the cytosol. 2'-Deoxyuridine 5'-diphosphate:oxidized-thioredoxin (EC 1.17.4.1), encoded by (nrdB [PA1155] and nrdA [PA1156]) or (nrdB [PA1155] and nrdJa [PA5497]). PROTEIN_ASSOCIATION: NrdB and (NrdA or NrdJa)
PROTEIN_CLASS: 1.17.4.1
SOURCE: iMO1056|Opt208964
DGR: null
DGR_ERROR: null
KEGG: R02018
METACYC: null
BIGG: RNDR4|RNDR5B12
IMO1056: RNDR4
KEGG_PATHWAY: Pyrimidine metabolism
METACYC_PATHWAY: null
MODELSEED_PATHWAY: Scenario:Ribonucleotide reduction/ADP to dADP;Scenario:Ribonucleotide reduction/CTP to dCTP;Scenario:Ribonucleotide reduction/ATP to dATP;Scenario:Ribonucleotide reduction/GTP to dGTP;Scenario:Ribonucleotide reduction/GDP to dGDP
REFERENCES: null
- CDP + trdrd => H2O + dCDP + trdox in the cytosol. 2'-Deoxycytidine diphosphate:oxidized-thioredoxin 2'-oxidoreductase (EC 1.17.4.1), encoded by (nrdB [PA1155] and nrdA [PA1156]) or (nrdB [PA1155] and nrdJa [PA5497]). PROTEIN_ASSOCIATION: NrdB and (NrdA or NrdJa)
PROTEIN_CLASS: 1.17.4.1
SOURCE: iMO1056|Opt208964
DGR: null
DGR_ERROR: null
KEGG: R02024
METACYC: null
BIGG: RNDR3
IMO1056: RNDR3
KEGG_PATHWAY: Pyrimidine metabolism
METACYC_PATHWAY: null
MODELSEED_PATHWAY: Scenario:Ribonucleotide reduction/ADP to dADP;Scenario:Ribonucleotide reduction/CTP to dCTP;Scenario:Ribonucleotide reduction/ATP to dATP;Scenario:Ribonucleotide reduction/GTP to dGTP;Scenario:Ribonucleotide reduction/GDP to dGDP
REFERENCES: null